A KEGG organism pathway
Organism: Paenibacillus sp. IHB B 3084 (Prokaryotes > Bacteria > Bacilli > Paenibacillus)
Genes are placed on KEGG's reference pathway by orthology. The organism may not use every step.

## Reaction sequence 1
(1) L-Glutamate => L-Glutamyl 5-phosphate. ATP + L-Glutamate <=> ADP + L-Glutamyl 5-phosphate (R00239, EC 2.7.2.11). Catalysed by glutamate 5-kinase: ASL14_23630.
(2) L-Glutamyl 5-phosphate => L-Glutamate 5-semialdehyde. L-Glutamate 5-semialdehyde + Orthophosphate + NADP+ <=> L-Glutamyl 5-phosphate + NADPH + H+ (R03313, EC 1.2.1.41). Catalysed by glutamate-5-semialdehyde dehydrogenase: proA (ASL14_23625).
(3) L-Glutamate 5-semialdehyde <=> (S)-1-Pyrroline-5-carboxylate. L-Glutamate 5-semialdehyde <=> (S)-1-Pyrroline-5-carboxylate + H2O (R03314). Non-enzymatic.
(4) (S)-1-Pyrroline-5-carboxylate <=> L-Proline. L-Proline + NADP+ <=> (S)-1-Pyrroline-5-carboxylate + NADPH + H+ (R01251, EC 1.5.1.2). Catalysed by pyrroline-5-carboxylate reductase: ASL14_23620.

## Reaction sequence 2 (genes listed for only part of it)
(1) L-Arginine => Agmatine. L-Arginine <=> Agmatine + CO2 (R00566, EC 4.1.1.19). Catalysed by arginine decarboxylase: ASL14_22220.
(2) Agmatine => Putrescine. Reaction R01157. No gene is listed for this step.
(3) New starting compound: S-Adenosyl-L-methionine => S-Adenosylmethioninamine. S-Adenosyl-L-methionine + H+ <=> S-Adenosylmethioninamine + CO2 (R00178, EC 4.1.1.50). Catalysed by S-adenosylmethionine decarboxylase: ASL14_04550.
(4) S-Adenosylmethioninamine + Putrescine => Spermidine. S-Adenosylmethioninamine + Putrescine <=> 5'-Methylthioadenosine + Spermidine (R01920, EC 2.5.1.16). Catalysed by spermidine synthase: ASL14_11310.

## Further reactions
N4-Acetylaminobutanal => 4-Acetamidobutanoate. N4-Acetylaminobutanal + NAD+ + H2O <=> 4-Acetamidobutanoate + NADH + H+ (R05050, EC 1.2.1.3). Catalysed by aldehyde dehydrogenase (NAD+): ASL14_11500.
(S)-1-Pyrroline-5-carboxylate <=> L-Proline. L-Proline + NAD+ <=> (S)-1-Pyrroline-5-carboxylate + NADH + H+ (R01248, EC 1.5.1.2). Catalysed by pyrroline-5-carboxylate reductase: ASL14_23620.
L-Arginine => L-Ornithine. L-Arginine + H2O <=> L-Ornithine + Urea (R00551, EC 3.5.3.1). Catalysed by arginase: ASL14_03705.
4-Guanidinobutanamide => 4-Guanidinobutanoate. 4-Guanidinobutanamide + H2O <=> 4-Guanidinobutanoate + Ammonia (R03180, EC 3.5.1.4). Catalysed by amidase: ASL14_24080, ASL14_24305.
Agmatine => N-Carbamoylputrescine. Agmatine + H2O <=> N-Carbamoylputrescine + Ammonia (R01416, EC 3.5.3.12). Catalysed by agmatine deiminase: ASL14_24495.
N-Carbamoylputrescine => Putrescine. N-Carbamoylputrescine + H2O <=> Putrescine + CO2 + Ammonia (R01152, EC 3.5.1.53). Catalysed by N-carbamoylputrescine amidase: ASL14_24490.
4-Aminobutyraldehyde => 4-Aminobutanoate. 4-Aminobutyraldehyde + NADP+ + H2O <=> 4-Aminobutanoate + NADPH + H+ (R01986, EC 1.2.1.3). Catalysed by aldehyde dehydrogenase (NAD+): ASL14_11500.
4-Aminobutyraldehyde => 4-Aminobutanoate. 4-Aminobutyraldehyde + NAD+ + H2O <=> 4-Aminobutanoate + NADH + H+ (R02549, EC 1.2.1.3). Catalysed by aldehyde dehydrogenase (NAD+): ASL14_11500.
Agmatine => N1-[(S)-3-amino-3-carboxypropyl]agmatine. N1-[(S)-3-amino-3-carboxypropyl]agmatine + NADP+ + H2O <=> Agmatine + L-Aspartate 4-semialdehyde + NADPH + H+ (R13291, EC 1.5.1.55). Catalysed by carboxyaminopropylagmatine dehydrogenase: ASL14_02730.
N1-[(S)-3-amino-3-carboxypropyl]agmatine => N1-(3-Aminopropyl)agmatine. N1-[(S)-3-amino-3-carboxypropyl]agmatine <=> N1-(3-Aminopropyl)agmatine + CO2 (R13284, EC 4.1.1.127). Catalysed by carboxyaminopropylagmatine decarboxylase: ASL14_02725.
Creatinine <=> Creatine. Creatinine + H2O <=> Creatine (R01884, EC 3.5.2.10). Catalysed by creatinine amidohydrolase: ASL14_24300.
Creatinine => N-Methylhydantoin. Creatinine + H2O <=> N-Methylhydantoin + Ammonia (R02922, EC 3.5.4.21). Catalysed by cytosine/creatinine deaminase: ASL14_24270.
L-1-Pyrroline-3-hydroxy-5-carboxylate => Hydroxyproline. Hydroxyproline + NAD+ <=> L-1-Pyrroline-3-hydroxy-5-carboxylate + NADH + H+ (R03291, EC 1.5.1.2). Catalysed by pyrroline-5-carboxylate reductase: ASL14_23620.
L-1-Pyrroline-3-hydroxy-5-carboxylate => Hydroxyproline. Hydroxyproline + NADP+ <=> L-1-Pyrroline-3-hydroxy-5-carboxylate + NADPH + H+ (R03293, EC 1.5.1.2). Catalysed by pyrroline-5-carboxylate reductase: ASL14_23620.
L-Proline <=> D-Proline (R01255, EC 5.1.1.4). Catalysed by proline racemase: ASL14_06675.

## Other genes on the map
ASL14_23105: hydantoin utilization protein
ASL14_23110: hydantoin utilization protein

The pathway described above: Arginine and proline metabolism - Paenibacillus sp. IHB B 3084
KEGG pathway paih00330
Class: Metabolism > Amino acid metabolism

## Modules complete in this genome
Proline biosynthesis, glutamate => proline (M00015)
